Inositol phosphate metabolism in Escherichia coli 99 0741
Subsystem of AGORA2 Escherichia coli 99 0741, a genome-scale metabolic model of Escherichia coli 99 0741, version 2.01. It holds 9 reactions and 9 genes.

1. 1-Phosphatidyl-1D-Myo-Inositol-3, 4-Bisphosphate 4-Phosphohydrolase, EC 3.1.3.66
   H2O + 1-phosphatidyl-1D-myo-inositol 3,4-bisphosphate(5-) => 1-phosphatidyl-1D-myo-inositol 3-phosphate(3-) + phosphate  (cytosol)
   Genes: EC970259_RS19795

2. Inositol-1, 4, 5-Trisphosphate 3-Kinase
   ATP + 1D-myo-inositol 1,4,5-trisphosphate(6-) => ADP + H+ + 1D-myo-inositol 1,3,4,5-tetrakisphosphate(8-)  (cytosol)
   Genes: EC970259_RS17845 or WP_000570542.1

3. Myo-Inositol 1-Phosphatase, EC 3.1.3.25
   H2O + 1D-myo-inositol 1-phosphate(2-) => myo-inositol + phosphate  (cytosol)
   Genes: EC970259_RS13175

4. Inositol-3, 4-Bisphosphate 4-Phosphatase, EC 3.1.3.66
   H2O + 1D-myo-Inositol 3,4-bisphosphate => 1D-myo-inositol 3-phosphate(2-) + phosphate  (cytosol)
   Genes: EC970259_RS19795

5. Myo-Inositol 3-Phosphatase, EC 3.1.3.25
   H2O + 1D-myo-inositol 3-phosphate(2-) => myo-inositol + phosphate  (cytosol)
   Genes: EC970259_RS13175

6. Myo-Inositol 4-Phosphatase, EC 3.1.3.25
   H2O + 1D-myo-inositol 4-phosphate(2-) => myo-inositol + phosphate  (cytosol)
   Genes: EC970259_RS13175

7. myo-Inositol-hexakisphosphate 6-phosphohydrolase
   H2O + myo-inositol hexakisphosphate(12-) <=> myo-inositol 1,3,4,5,6-pentakisphosphate(10-) + phosphate  (cytosol)
   Genes: WP_001132955.1 or EC970259_RS20870

8. Phosphatidylinositol-3,4,5-trisphosphate 3-phosphohydrolase
   H2O + 1-phosphatidyl-1D-myo-inositol 3,4,5-trisphosphate(7-) <=> phosphatidylinositol 4,5-bisphosphate + phosphate  (cytosol)
   Genes: WP_000491499.1

9. ATP:1-phosphatidyl-1D-myo-inositol-4-phosphate 5-phosphotransferase
   ATP + 1-phosphatidyl-1D-myo-inositol 4-phosphate(3-) <=> ADP + H+ + phosphatidylinositol 4,5-bisphosphate  (cytosol)
   Genes: WP_000193397.1 or WP_000818618.1

Genes: EC970259_RS19795, EC970259_RS17845, WP_000570542.1, EC970259_RS13175, WP_001132955.1, EC970259_RS20870, WP_000491499.1, WP_000193397.1, WP_000818618.1